# Cardiolipin Biosynthesis CL(10:0/10:0/17:0/18:0) (SMP0175479, PW177171)

Organism: Homo sapiens
Category: Metabolic

## Summary
Cardiolipin (CL) is an important component of the inner mitochondrial membrane where it constitutes about 20% of the total lipid composition. It is essential for the optimal function of numerous enzymes that are involved in mitochondrial energy metabolism (Wikipedia). Cardiolipin biosynthesis occurs mainly in the mitochondria, but there also exists an alternative synthesis route for CDP-diacylglycerol that takes place in the endoplasmic reticulum. This second route may supplement this pathway. All membrane-localized enzymes are coloured dark green in the image. First, dihydroxyacetone phosphate (or glycerone phosphate) from glycolysis is used by the cytosolic enzyme glycerol-3-phosphate dehydrogenase [NAD(+)] to synthesize sn-glycerol 3-phosphate. Second, the mitochondrial outer membrane enzyme glycerol-3-phosphate acyltransferase esterifies an acyl-group to the sn-1 position of sn-glycerol 3-phosphate to form 1-acyl-sn-glycerol 3-phosphate (lysophosphatidic acid or LPA). Third, the enzyme 1-acyl-sn-glycerol-3-phosphate acyltransferase converts LPA into phosphatidic acid (PA or 1,2-diacyl-sn-glycerol 3-phosphate) by esterifying an acyl-group to the sn-2 position of the glycerol backbone. PA is then transferred to the inner mitochondrial membrane to continue cardiolipin synthesis. Fourth, magnesium-dependent phosphatidate cytidylyltransferase catalyzes the conversion of PA into CDP-diacylglycerol. Fifth, CDP-diacylglycerol--glycerol-3-phosphate 3-phosphatidyltransferase synthesizes phosphatidylglycerophosphate (PGP). Sixth, phosphatidylglycerophosphatase and protein-tyrosine phosphatase dephosphorylates PGP to form phosphatidylglycerol (PG). Last, cardiolipin synthase catalyzes the synthesis of cardiolipin by transferring a phosphatidyl group from a second CDP-diacylglycerol to PG. It requires a divalent metal cation cofactor.

## References
PMID 16678169, PMID 21173190, PMID 22409430, PMID 18238778, PMID 24549054, PMID 7772607, PMID 14702039, PMID 17974005